ecModel_batch (SysBioChalmers/EnzymeConstrained_humanModels): Transport reactions (part 3 of 14)
Organism: Homo sapiens
3174 reactions and 329 genes.

- L-lactate [extracellular] + 15-Keto-Prostaglandin F2A [cytosol] => L-lactate [cytosol] + 15-Keto-Prostaglandin F2A [extracellular]. Transport of 15-Keto-Prostaglandin F2A, Lactate Antiport (EC 3.1.1.4), no gene assigned.
- L-lactate [cytosol] + 15-Keto-Prostaglandin F2A [extracellular] => L-lactate [extracellular] + 15-Keto-Prostaglandin F2A [cytosol]. Transport of 15-Keto-Prostaglandin F2A, Lactate Antiport (reversible) (EC 3.1.1.4), no gene assigned.
- L-lactate [extracellular] + pyruvate [cytosol] => L-lactate [cytosol] + pyruvate [extracellular]. (reversible), encoded by SLC16A6 or SLC16A7 or SLC16A3 or SLC16A1 or SLC16A4 or SLC16A5.
- L-lactate [cytosol] + propanoate [extracellular] => L-lactate [extracellular] + propanoate [cytosol]. HMR_6042, encoded by SLC16A6 or SLC16A7 or SLC16A3 or SLC16A1 or SLC16A4 or SLC16A5.
- formate [cytosol] + L-lactate [extracellular] => formate [extracellular] + L-lactate [cytosol]. (reversible), encoded by SLC16A6 or SLC16A7 or SLC16A3 or SLC16A1 or SLC16A4 or SLC16A5.
- formate [extracellular] + pyruvate [cytosol] => formate [cytosol] + pyruvate [extracellular]. (reversible), encoded by SLC16A6 or SLC16A7 or SLC16A3 or SLC16A1 or SLC16A4 or SLC16A5.
- formate [cytosol] + propanoate [extracellular] => formate [extracellular] + propanoate [cytosol]. HMR_6037, encoded by SLC16A6 or SLC16A7 or SLC16A3 or SLC16A1 or SLC16A4 or SLC16A5.
- formate [extracellular] + propanoate [cytosol] => formate [cytosol] + propanoate [extracellular]. (reversible), encoded by SLC16A6 or SLC16A7 or SLC16A3 or SLC16A1 or SLC16A4 or SLC16A5.
- 2 chloride [extracellular] + formate [cytosol] => 2 chloride [cytosol] + formate [extracellular]. HMR_8670, encoded by SLC26A6.
- chloride [cytosol] + K+ [cytosol] => chloride [extracellular] + K+ [extracellular]. HMR_5990, encoded by SLC12A7 or SLC12A4 or SLC12A6.
- 2 chloride [extracellular] + K+ [extracellular] + Na+ [extracellular] => 2 chloride [cytosol] + K+ [cytosol] + Na+ [cytosol]. HMR_4956, encoded by SLC12A2.
- chloride [extracellular] + 2 Na+ [extracellular] + taurine [extracellular] => chloride [cytosol] + 2 Na+ [cytosol] + taurine [cytosol]. HMR_5454, encoded by SLC6A6.
- taurine [cytosol] => taurine [peroxisome]. HMR_4986, encoded by SLC6A6.
- taurine [peroxisome] => taurine [cytosol]. (reversible), encoded by SLC6A6.
- Na+ [cytosol] + taurine [cytosol] => Na+ [peroxisome] + taurine [peroxisome]. HMR_5452, encoded by SLC6A6.
- Na+ [peroxisome] + taurine [peroxisome] => Na+ [cytosol] + taurine [cytosol]. (reversible), encoded by SLC6A6.
- chloride [extracellular] + glycine [extracellular] + 2 Na+ [extracellular] => chloride [cytosol] + glycine [cytosol] + 2 Na+ [cytosol]. HMR_5455, encoded by SLC6A9 or SLC6A14.
- glycine [cytosol] + serine [extracellular] => glycine [extracellular] + serine [cytosol]. HMR_5460, encoded by SLC7A5 or SLC3A2.
- glycine [extracellular] => glycine [cytosol]. HMR_5076, encoded by SLC7A5 or SLC36A1 or SLC7A1 or SLC43A1 or SLC7A7 or SLC43A2.
- glycine [cytosol] + methionine [extracellular] => glycine [extracellular] + methionine [cytosol]. HMR_5461, encoded by SLC7A5.
- glycine [extracellular] + Na+ [extracellular] => glycine [cytosol] + Na+ [cytosol]. HMR_5320, encoded by SLC38A1 or SLC38A2 or SLC6A14.
- glycine [cytosol] + tryptophan [extracellular] => glycine [extracellular] + tryptophan [cytosol]. HMR_5462, encoded by SLC7A5.
- alanine [cytosol] + glycine [extracellular] => alanine [extracellular] + glycine [cytosol]. HMR_5458, encoded by SLC7A5 or SLC3A2.
- alanine [extracellular] => alanine [cytosol]. HMR_5077, encoded by SLC7A5 or SLC36A1 or SLC7A1 or SLC43A1 or SLC7A7 or SLC43A2.
- alanine [cytosol] + glutamine [extracellular] => alanine [extracellular] + glutamine [cytosol]. HMR_5473, encoded by SLC7A5 or SLC3A2.
- alanine [extracellular] + Na+ [extracellular] => alanine [cytosol] + Na+ [cytosol]. HMR_5305, encoded by SLC1A5 or SLC38A1 or SLC1A4 or SLC38A2 or SLC7A1 or SLC6A14.
- alanine [cytosol] + serine [extracellular] => alanine [extracellular] + serine [cytosol]. HMR_5474, encoded by SLC7A5.
- alanine [extracellular] + H+ [cytosol] + 2 Na+ [extracellular] => alanine [cytosol] + H+ [extracellular] + 2 Na+ [cytosol]. HMR_5307, encoded by SLC38A5.
- alanine [cytosol] + methionine [extracellular] => alanine [extracellular] + methionine [cytosol]. HMR_5475, encoded by SLC7A5.
- alanine [extracellular] + glycine [cytosol] + Na+ [extracellular] => alanine [cytosol] + glycine [extracellular] + Na+ [cytosol]. HMR_5602, encoded by SLC7A6 or SLC7A5.
- alanine [cytosol] + tryptophan [extracellular] => alanine [extracellular] + tryptophan [cytosol]. HMR_5476, encoded by SLC7A5.
- alanine [extracellular] + glutamine [cytosol] + Na+ [extracellular] => alanine [cytosol] + glutamine [extracellular] + Na+ [cytosol]. HMR_5603, encoded by SLC7A6 or SLC1A5.
- alanine [cytosol] + phenylalanine [extracellular] => alanine [extracellular] + phenylalanine [cytosol]. HMR_5477, encoded by SLC7A5.
- alanine [extracellular] + Na+ [extracellular] + serine [cytosol] => alanine [cytosol] + Na+ [cytosol] + serine [extracellular]. HMR_5604, encoded by SLC7A6 or SLC1A5 or SLC1A4.
- alanine [cytosol] + tyrosine [extracellular] => alanine [extracellular] + tyrosine [cytosol]. HMR_5478, encoded by SLC7A5.
- alanine [extracellular] + methionine [cytosol] + Na+ [extracellular] => alanine [cytosol] + methionine [extracellular] + Na+ [cytosol]. HMR_5605, encoded by SLC7A6 or SLC7A5.
- alanine [cytosol] + cysteine [extracellular] => alanine [extracellular] + cysteine [cytosol]. HMR_5479, encoded by SLC7A5.
- alanine [extracellular] + Na+ [extracellular] + tryptophan [cytosol] => alanine [cytosol] + Na+ [cytosol] + tryptophan [extracellular]. HMR_5606, encoded by SLC7A6 or SLC7A5.
- alanine [cytosol] + leucine [extracellular] => alanine [extracellular] + leucine [cytosol]. HMR_5480, encoded by SLC7A5.
- alanine [extracellular] + Na+ [extracellular] + phenylalanine [cytosol] => alanine [cytosol] + Na+ [cytosol] + phenylalanine [extracellular]. HMR_5607, encoded by SLC7A6 or SLC7A5.
- alanine [cytosol] + proline [extracellular] => alanine [extracellular] + proline [cytosol]. HMR_5481, encoded by SLC7A5.
- alanine [extracellular] + Na+ [extracellular] + tyrosine [cytosol] => alanine [cytosol] + Na+ [cytosol] + tyrosine [extracellular]. HMR_5608, encoded by SLC7A6 or SLC7A5.
- alanine [cytosol] + asparagine [extracellular] => alanine [extracellular] + asparagine [cytosol]. HMR_5482, encoded by SLC7A5.
- alanine [extracellular] + cysteine [cytosol] + Na+ [extracellular] => alanine [cytosol] + cysteine [extracellular] + Na+ [cytosol]. HMR_5609, encoded by SLC7A6 or SLC1A5 or SLC1A4.
- alanine [cytosol] + valine [extracellular] => alanine [extracellular] + valine [cytosol]. HMR_5483, encoded by SLC7A5.
- alanine [extracellular] + leucine [cytosol] + Na+ [extracellular] => alanine [cytosol] + leucine [extracellular] + Na+ [cytosol]. HMR_5610, encoded by SLC7A6 or SLC7A5.
- alanine [cytosol] + threonine [extracellular] => alanine [extracellular] + threonine [cytosol]. HMR_5484, encoded by SLC7A5.
- alanine [extracellular] + Na+ [extracellular] + proline [cytosol] => alanine [cytosol] + Na+ [cytosol] + proline [extracellular]. HMR_5611, encoded by SLC7A6 or SLC7A5.
- alanine [cytosol] + homoserine [extracellular] => alanine [extracellular] + homoserine [cytosol]. HMR_5485, encoded by SLC7A5.
- alanine [extracellular] + asparagine [cytosol] + Na+ [extracellular] => alanine [cytosol] + asparagine [extracellular] + Na+ [cytosol]. HMR_5612, encoded by SLC7A6 or SLC1A5.
- alanine [cytosol] + isoleucine [extracellular] => alanine [extracellular] + isoleucine [cytosol]. HMR_5486, encoded by SLC7A5.
- alanine [extracellular] + Na+ [extracellular] + valine [cytosol] => alanine [cytosol] + Na+ [cytosol] + valine [extracellular]. HMR_5613, encoded by SLC7A6 or SLC7A5.
- alanine [cytosol] + glycine [extracellular] + Na+ [extracellular] => alanine [extracellular] + glycine [cytosol] + Na+ [cytosol]. HMR_5587, encoded by SLC7A6 or SLC7A5.
- alanine [extracellular] + Na+ [extracellular] + threonine [cytosol] => alanine [cytosol] + Na+ [cytosol] + threonine [extracellular]. HMR_5614, encoded by SLC7A6 or SLC1A5 or SLC1A4.
- alanine [cytosol] + glutamine [extracellular] + Na+ [extracellular] => alanine [extracellular] + glutamine [cytosol] + Na+ [cytosol]. HMR_5618, encoded by SLC7A6 or SLC1A5.
- alanine [extracellular] + homoserine [cytosol] + Na+ [extracellular] => alanine [cytosol] + homoserine [extracellular] + Na+ [cytosol]. HMR_5615, encoded by SLC7A6 or SLC7A5.
- alanine [cytosol] + Na+ [extracellular] + serine [extracellular] => alanine [extracellular] + Na+ [cytosol] + serine [cytosol]. HMR_5633, encoded by SLC7A6 or SLC1A5 or SLC1A4.
- alanine [extracellular] + isoleucine [cytosol] + Na+ [extracellular] => alanine [cytosol] + isoleucine [extracellular] + Na+ [cytosol]. HMR_5616, encoded by SLC7A6 or SLC7A5.
- alanine [cytosol] + methionine [extracellular] + Na+ [extracellular] => alanine [extracellular] + methionine [cytosol] + Na+ [cytosol]. HMR_5648, encoded by SLC7A6 or SLC7A5.
- alanine [extracellular] + lysine [cytosol] + Na+ [extracellular] => alanine [cytosol] + lysine [extracellular] + Na+ [cytosol]. HMR_5832, encoded by SLC7A6.
- alanine [cytosol] + Na+ [extracellular] + tryptophan [extracellular] => alanine [extracellular] + Na+ [cytosol] + tryptophan [cytosol]. HMR_5663, encoded by SLC7A6 or SLC7A5.
- alanine [extracellular] + arginine [cytosol] + Na+ [extracellular] => alanine [cytosol] + arginine [extracellular] + Na+ [cytosol]. HMR_5833, encoded by SLC7A6.
- alanine [cytosol] + Na+ [extracellular] + phenylalanine [extracellular] => alanine [extracellular] + Na+ [cytosol] + phenylalanine [cytosol]. HMR_5678, encoded by SLC7A6.
- alanine [extracellular] + Na+ [extracellular] + ornithine [cytosol] => alanine [cytosol] + Na+ [cytosol] + ornithine [extracellular]. HMR_5834, encoded by SLC7A6.
- alanine [cytosol] + Na+ [extracellular] + tyrosine [extracellular] => alanine [extracellular] + Na+ [cytosol] + tyrosine [cytosol]. HMR_5693, encoded by SLC7A6.
- alanine [extracellular] + histidine [cytosol] + Na+ [extracellular] => alanine [cytosol] + histidine [extracellular] + Na+ [cytosol]. HMR_5835, encoded by SLC7A6.
- alanine [cytosol] + cysteine [extracellular] + Na+ [extracellular] => alanine [extracellular] + cysteine [cytosol] + Na+ [cytosol]. HMR_5708, encoded by SLC7A6 or SLC1A5 or SLC1A4.
- alanine [extracellular] + citrulline [cytosol] + Na+ [extracellular] => alanine [cytosol] + citrulline [extracellular] + Na+ [cytosol]. HMR_5836, encoded by SLC7A6.
- alanine [cytosol] + leucine [extracellular] + Na+ [extracellular] => alanine [extracellular] + leucine [cytosol] + Na+ [cytosol]. HMR_5723, encoded by SLC7A6.
- alanine [extracellular] + H+ [extracellular] => alanine [cytosol] + H+ [cytosol]. HMR_6372, encoded by SLC36A1 or SLC36A4.
- alanine [cytosol] + Na+ [extracellular] + proline [extracellular] => alanine [extracellular] + Na+ [cytosol] + proline [cytosol]. HMR_5738, encoded by SLC7A6.
- alanine [extracellular] + chloride [extracellular] + 2 Na+ [extracellular] => alanine [cytosol] + chloride [cytosol] + 2 Na+ [cytosol]. HMR_9591, encoded by SLC6A9 or SLC6A14.
- alanine [cytosol] + asparagine [extracellular] + Na+ [extracellular] => alanine [extracellular] + asparagine [cytosol] + Na+ [cytosol]. HMR_5753, encoded by SLC7A6 or SLC1A5.
- alanine [extracellular] + H+ [cytosol] + Na+ [extracellular] => alanine [cytosol] + H+ [extracellular] + Na+ [cytosol]. HMR 9605, encoded by SLC38A5.
- alanine [cytosol] + Na+ [extracellular] + valine [extracellular] => alanine [extracellular] + Na+ [cytosol] + valine [cytosol]. HMR_5768, encoded by SLC7A6.
- alanine [extracellular] + arginine [cytosol] + H+ [extracellular] => alanine [cytosol] + arginine [extracellular] + H+ [cytosol]. Transport of Alanine by Y+Lat1 Or Y+Lat2 with Symporter of H, encoded by (SLC7A6 and SLC3A2) or (SLC7A7 and SLC3A2).
- alanine [cytosol] + Na+ [extracellular] + threonine [extracellular] => alanine [extracellular] + Na+ [cytosol] + threonine [cytosol]. HMR_5783, encoded by SLC7A6 or SLC1A5 or SLC1A4.
- alanine [extracellular] + Na+ [extracellular] + trans-4-hydroxy-L-proline [cytosol] => alanine [cytosol] + Na+ [cytosol] + trans-4-hydroxy-L-proline [extracellular]. Transport of Hydroxy-Proline, encoded by SLC1A4.
- alanine [cytosol] + homoserine [extracellular] + Na+ [extracellular] => alanine [extracellular] + homoserine [cytosol] + Na+ [cytosol]. HMR_5798, encoded by SLC7A6.
- alanine [extracellular] + glycine [cytosol] => alanine [cytosol] + glycine [extracellular]. (reversible), encoded by SLC7A5 or SLC3A2.
- alanine [cytosol] + isoleucine [extracellular] + Na+ [extracellular] => alanine [extracellular] + isoleucine [cytosol] + Na+ [cytosol]. HMR_5813, encoded by SLC7A6.
- alanine [extracellular] + glutamine [cytosol] => alanine [cytosol] + glutamine [extracellular]. (reversible), encoded by SLC7A5 or SLC3A2.
- alanine [cytosol] + H+ [cytosol] => alanine [lysosome] + H+ [lysosome]. L-Alanine Reversible Transport via Proton Symport, Lysosomal (reversible), encoded by SLC36A1.
- alanine [lysosome] => alanine [cytosol]. HMR_5064, encoded by SLC36A1.
- 2 alanine [cytosol] + 4.4803e-06 prot_Q96KP4 [extracellular] => H2O [cytosol] + D-Alanyl-D-Alanine [cytosol]. Hydrolysis of Alanylalanine (reversible) (No1), encoded by CNDP2.
- H2O [cytosol] + D-Alanyl-D-Alanine [cytosol] + 4.4803e-06 prot_Q96KP4 [extracellular] => 2 alanine [cytosol]. Hydrolysis of Alanylalanine (No1), encoded by CNDP2.
- alanine [lysosome] + H+ [lysosome] => alanine [cytosol] + H+ [cytosol]. L-Alanine Reversible Transport via Proton Symport, Lysosomal, encoded by SLC36A1.
- glutamine [extracellular] + Na+ [extracellular] => glutamine [cytosol] + Na+ [cytosol]. HMR_5308, encoded by SLC1A5 or SLC38A1 or SLC38A2 or SLC6A14.
- glutamine [cytosol] => glutamine [extracellular]. HMR_5078, encoded by SLC7A5 or SLC36A1 or SLC7A1 or SLC43A1 or SLC7A7 or SLC43A2.
- glutamine [extracellular] + H+ [cytosol] + 2 Na+ [extracellular] => glutamine [cytosol] + H+ [extracellular] + 2 Na+ [cytosol]. HMR_5310, encoded by SLC38A5.
- glutamine [cytosol] + glycine [extracellular] => glutamine [extracellular] + glycine [cytosol]. HMR_5459, encoded by SLC7A5.
- cysteine [cytosol] + glutamine [extracellular] => cysteine [extracellular] + glutamine [cytosol]. HMR_5492, encoded by SLC7A5 and SLC3A2.
- cysteine [extracellular] => cysteine [cytosol]. HMR_5084, encoded by SLC7A5 or SLC36A1 or SLC7A1 or SLC43A1 or SLC7A7 or SLC43A2.
- cysteine [cytosol] + glycine [extracellular] => cysteine [extracellular] + glycine [cytosol]. HMR_5465, encoded by SLC7A5.
- asparagine [cytosol] + cysteine [extracellular] => asparagine [extracellular] + cysteine [cytosol]. HMR_5552, encoded by SLC7A5.
- asparagine [extracellular] => asparagine [cytosol]. HMR_5088, encoded by SLC7A5 or SLC36A1 or SLC7A1 or SLC43A1 or SLC7A7 or SLC43A2.
- asparagine [cytosol] + glycine [extracellular] => asparagine [extracellular] + glycine [cytosol]. HMR_5468, encoded by SLC7A5.
- asparagine [extracellular] + Na+ [extracellular] => asparagine [cytosol] + Na+ [cytosol]. HMR_5311, encoded by SLC38A1 or SLC38A2 or SLC6A14.
- asparagine [cytosol] + glutamine [extracellular] => asparagine [extracellular] + glutamine [cytosol]. HMR_5495, encoded by SLC7A5.
- asparagine [extracellular] + H+ [cytosol] + 2 Na+ [extracellular] => asparagine [cytosol] + H+ [extracellular] + 2 Na+ [cytosol]. HMR_5313, encoded by SLC38A5.
- asparagine [cytosol] + serine [extracellular] => asparagine [extracellular] + serine [cytosol]. HMR_5507, encoded by SLC7A5.
- asparagine [extracellular] + glycine [cytosol] + Na+ [extracellular] => asparagine [cytosol] + glycine [extracellular] + Na+ [cytosol]. HMR_5752, encoded by SLC7A6.
- asparagine [cytosol] + methionine [extracellular] => asparagine [extracellular] + methionine [cytosol]. HMR_5518, encoded by SLC7A5.
- asparagine [extracellular] + glutamine [cytosol] + Na+ [extracellular] => asparagine [cytosol] + glutamine [extracellular] + Na+ [cytosol]. HMR_5754, encoded by SLC7A6 or SLC1A5.
- asparagine [cytosol] + tryptophan [extracellular] => asparagine [extracellular] + tryptophan [cytosol]. HMR_5528, encoded by SLC7A5 or ABCA1.
- asparagine [extracellular] + Na+ [extracellular] + serine [cytosol] => asparagine [cytosol] + Na+ [cytosol] + serine [extracellular]. HMR_5755, encoded by SLC7A6 or SLC1A5.
- asparagine [cytosol] + phenylalanine [extracellular] => asparagine [extracellular] + phenylalanine [cytosol]. HMR_5537, encoded by SLC7A5 or ABCA1.
- asparagine [extracellular] + methionine [cytosol] + Na+ [extracellular] => asparagine [cytosol] + methionine [extracellular] + Na+ [cytosol]. HMR_5756, encoded by SLC7A6.
- asparagine [cytosol] + tyrosine [extracellular] => asparagine [extracellular] + tyrosine [cytosol]. HMR_5545, encoded by SLC7A5.
- asparagine [extracellular] + Na+ [extracellular] + tryptophan [cytosol] => asparagine [cytosol] + Na+ [cytosol] + tryptophan [extracellular]. HMR_5757, encoded by SLC7A6.
- asparagine [cytosol] + leucine [extracellular] => asparagine [extracellular] + leucine [cytosol]. HMR_5558, encoded by SLC7A5.
- asparagine [extracellular] + Na+ [extracellular] + phenylalanine [cytosol] => asparagine [cytosol] + Na+ [cytosol] + phenylalanine [extracellular]. HMR_5758, encoded by SLC7A6.
- asparagine [cytosol] + proline [extracellular] => asparagine [extracellular] + proline [cytosol]. HMR_5563, encoded by SLC7A5.
- asparagine [extracellular] + Na+ [extracellular] + tyrosine [cytosol] => asparagine [cytosol] + Na+ [cytosol] + tyrosine [extracellular]. HMR_5759, encoded by SLC7A6.
- asparagine [cytosol] + valine [extracellular] => asparagine [extracellular] + valine [cytosol]. HMR_5568, encoded by SLC7A5.
- asparagine [extracellular] + cysteine [cytosol] + Na+ [extracellular] => asparagine [cytosol] + cysteine [extracellular] + Na+ [cytosol]. HMR_5760, encoded by SLC7A6 or SLC1A5.
- asparagine [cytosol] + threonine [extracellular] => asparagine [extracellular] + threonine [cytosol]. HMR_5569, encoded by SLC7A5.
- asparagine [extracellular] + leucine [cytosol] + Na+ [extracellular] => asparagine [cytosol] + leucine [extracellular] + Na+ [cytosol]. HMR_5761, encoded by SLC7A6.
- asparagine [cytosol] + homoserine [extracellular] => asparagine [extracellular] + homoserine [cytosol]. HMR_5570, encoded by SLC7A5.
- asparagine [extracellular] + Na+ [extracellular] + proline [cytosol] => asparagine [cytosol] + Na+ [cytosol] + proline [extracellular]. HMR_5762, encoded by SLC7A6.
- asparagine [cytosol] + isoleucine [extracellular] => asparagine [extracellular] + isoleucine [cytosol]. HMR_5571, encoded by SLC7A5.
- asparagine [extracellular] + Na+ [extracellular] + valine [cytosol] => asparagine [cytosol] + Na+ [cytosol] + valine [extracellular]. HMR_5763, encoded by SLC7A6.
- asparagine [cytosol] + glycine [extracellular] + Na+ [extracellular] => asparagine [extracellular] + glycine [cytosol] + Na+ [cytosol]. HMR_5597, encoded by SLC7A6 or SLC7A5.
- asparagine [extracellular] + Na+ [extracellular] + threonine [cytosol] => asparagine [cytosol] + Na+ [cytosol] + threonine [extracellular]. HMR_5764, encoded by SLC7A6 or SLC1A5.
- asparagine [cytosol] + glutamine [extracellular] + Na+ [extracellular] => asparagine [extracellular] + glutamine [cytosol] + Na+ [cytosol]. HMR_5627, encoded by SLC7A6 or SLC1A5.
- asparagine [extracellular] + homoserine [cytosol] + Na+ [extracellular] => asparagine [cytosol] + homoserine [extracellular] + Na+ [cytosol]. HMR_5765, encoded by SLC7A6.
- asparagine [cytosol] + Na+ [extracellular] + serine [extracellular] => asparagine [extracellular] + Na+ [cytosol] + serine [cytosol]. HMR_5642, encoded by SLC7A6 or SLC1A5.
- asparagine [extracellular] + isoleucine [cytosol] + Na+ [extracellular] => asparagine [cytosol] + isoleucine [extracellular] + Na+ [cytosol]. HMR_5766, encoded by SLC7A6.
- asparagine [cytosol] + methionine [extracellular] + Na+ [extracellular] => asparagine [extracellular] + methionine [cytosol] + Na+ [cytosol]. HMR_5657, encoded by SLC7A6 or SLC7A5.
- asparagine [extracellular] + lysine [cytosol] + Na+ [extracellular] => asparagine [cytosol] + lysine [extracellular] + Na+ [cytosol]. HMR_5882, encoded by SLC7A6.
- asparagine [cytosol] + Na+ [extracellular] + tryptophan [extracellular] => asparagine [extracellular] + Na+ [cytosol] + tryptophan [cytosol]. HMR_5672, encoded by SLC7A6 or SLC7A5.
- arginine [cytosol] + asparagine [extracellular] + Na+ [extracellular] => arginine [extracellular] + asparagine [cytosol] + Na+ [cytosol]. HMR_5883, encoded by SLC7A6.
- arginine [extracellular] => arginine [cytosol]. HMR_5068, encoded by SLC7A1.
- arginine [cytosol] + lysine [extracellular] => arginine [extracellular] + lysine [cytosol]. HMR_5578, encoded by SLC7A6 or SLC7A5 or SLC3A2.
- arginine [extracellular] + chloride [extracellular] + 2 Na+ [extracellular] => arginine [cytosol] + chloride [cytosol] + 2 Na+ [cytosol]. HMR_9592, encoded by SLC6A9 or SLC6A14.
- arginine [cytosol] + ornithine [extracellular] => arginine [extracellular] + ornithine [cytosol]. HMR_5582, encoded by SLC7A6 or SLC7A5.
- arginine [extracellular] + putrescine [cytosol] => arginine [cytosol] + putrescine [extracellular]. Putrescine Export via Putrescine/Arginine Exchanger (EC 3.6.3.44), encoded by SLC7A7 and SLC3A2.
- arginine [cytosol] + histidine [extracellular] => arginine [extracellular] + histidine [cytosol]. HMR_5583, encoded by SLC7A6 or SLC7A5.
- arginine [extracellular] + N1-acetylspermidine [cytosol] => arginine [cytosol] + N1-acetylspermidine [extracellular]. Transport by Y+Lat-2 into Extracellular Space, encoded by SLC7A6 and SLC3A2.
- arginine [cytosol] + citrulline [extracellular] => arginine [extracellular] + citrulline [cytosol]. HMR_5584, encoded by SLC7A6 or SLC7A5.
- arginine [extracellular] + lysine [cytosol] => arginine [cytosol] + lysine [extracellular]. (reversible), encoded by SLC7A6 or SLC7A5 or SLC3A2.
- arginine [cytosol] + glycine [extracellular] + Na+ [extracellular] => arginine [extracellular] + glycine [cytosol] + Na+ [cytosol]. HMR_5828, encoded by SLC7A6.
- arginine [extracellular] + ornithine [cytosol] => arginine [cytosol] + ornithine [extracellular]. (reversible), encoded by SLC7A6 or SLC7A5.
- arginine [cytosol] + glutamine [extracellular] + Na+ [extracellular] => arginine [extracellular] + glutamine [cytosol] + Na+ [cytosol]. HMR_5838, encoded by SLC7A6.
- arginine [extracellular] + histidine [cytosol] => arginine [cytosol] + histidine [extracellular]. (reversible), encoded by SLC7A6 or SLC7A5.
- arginine [cytosol] + Na+ [extracellular] + serine [extracellular] => arginine [extracellular] + Na+ [cytosol] + serine [cytosol]. HMR_5843, encoded by SLC7A6.
- arginine [extracellular] + citrulline [cytosol] => arginine [cytosol] + citrulline [extracellular]. (reversible), encoded by SLC7A6 or SLC7A5.
- arginine [cytosol] + methionine [extracellular] + Na+ [extracellular] => arginine [extracellular] + methionine [cytosol] + Na+ [cytosol]. HMR_5848, encoded by SLC7A6.
- methionine [cytosol] => methionine [extracellular]. HMR_5073, encoded by SLC7A5 or SLC36A1 or SLC7A1 or SLC43A1 or SLC7A7 or SLC43A2.
- methionine [extracellular] + Na+ [extracellular] => methionine [cytosol] + Na+ [cytosol]. HMR_5324, encoded by SLC38A1 or SLC38A2 or SLC22A5 or SLC6A14.
- methionine [cytosol] + serine [extracellular] => methionine [extracellular] + serine [cytosol]. HMR_5500, encoded by SLC7A5.
- glutamine [cytosol] + methionine [extracellular] => glutamine [extracellular] + methionine [cytosol]. HMR_5488, encoded by SLC7A5.
- glutamine [extracellular] + glycine [cytosol] + Na+ [extracellular] => glutamine [cytosol] + glycine [extracellular] + Na+ [cytosol]. HMR_5617, encoded by SLC7A6 or SLC7A5.
- glutamine [cytosol] + serine [extracellular] => glutamine [extracellular] + serine [cytosol]. HMR_5487, encoded by SLC7A5 or SLC3A2.
- glutamine [extracellular] + Na+ [extracellular] + serine [cytosol] => glutamine [cytosol] + Na+ [cytosol] + serine [extracellular]. HMR_5619, encoded by SLC7A6 or SLC1A5.
- glutamine [cytosol] + tryptophan [extracellular] => glutamine [extracellular] + tryptophan [cytosol]. HMR_5489, encoded by SLC7A5.
- glutamine [extracellular] + methionine [cytosol] + Na+ [extracellular] => glutamine [cytosol] + methionine [extracellular] + Na+ [cytosol]. HMR_5620, encoded by SLC7A6 or SLC7A5.
- glutamine [cytosol] + phenylalanine [extracellular] => glutamine [extracellular] + phenylalanine [cytosol]. HMR_5490, encoded by SLC7A5.
- glutamine [extracellular] + Na+ [extracellular] + tryptophan [cytosol] => glutamine [cytosol] + Na+ [cytosol] + tryptophan [extracellular]. HMR_5621, encoded by SLC7A6 or SLC7A5.
- glutamine [cytosol] + tyrosine [extracellular] => glutamine [extracellular] + tyrosine [cytosol]. HMR_5491, encoded by SLC7A5.
- glutamine [extracellular] + Na+ [extracellular] + phenylalanine [cytosol] => glutamine [cytosol] + Na+ [cytosol] + phenylalanine [extracellular]. HMR_5622, encoded by SLC7A6 or SLC7A5.
- glutamine [cytosol] + leucine [extracellular] => glutamine [extracellular] + leucine [cytosol]. HMR_5493, encoded by SLC7A5.
- glutamine [extracellular] + Na+ [extracellular] + tyrosine [cytosol] => glutamine [cytosol] + Na+ [cytosol] + tyrosine [extracellular]. HMR_5623, encoded by SLC7A6 or SLC7A5.
- glutamine [cytosol] + proline [extracellular] => glutamine [extracellular] + proline [cytosol]. HMR_5494, encoded by SLC7A5.
- cysteine [cytosol] + glutamine [extracellular] + Na+ [extracellular] => cysteine [extracellular] + glutamine [cytosol] + Na+ [cytosol]. HMR_5624, encoded by SLC7A6 or SLC1A5.
- cysteine [extracellular] + glycine [cytosol] + Na+ [extracellular] => cysteine [cytosol] + glycine [extracellular] + Na+ [cytosol]. HMR_5707, encoded by SLC7A6.
- cysteine [cytosol] + serine [extracellular] => cysteine [extracellular] + serine [cytosol]. HMR_5504, encoded by SLC7A5.
- cysteine [extracellular] + glutamine [cytosol] + Na+ [extracellular] => cysteine [cytosol] + glutamine [extracellular] + Na+ [cytosol]. HMR_5709, encoded by SLC7A6 or SLC1A5 or SLC1A4.
- cysteine [cytosol] + methionine [extracellular] => cysteine [extracellular] + methionine [cytosol]. HMR_5515, encoded by SLC7A5.
- cysteine [extracellular] + Na+ [extracellular] + serine [cytosol] => cysteine [cytosol] + Na+ [cytosol] + serine [extracellular]. HMR_5710, encoded by SLC7A6 or SLC1A5 or SLC1A4.
- cysteine [cytosol] + tryptophan [extracellular] => cysteine [extracellular] + tryptophan [cytosol]. HMR_5525, encoded by SLC7A5.
- cysteine [extracellular] + methionine [cytosol] + Na+ [extracellular] => cysteine [cytosol] + methionine [extracellular] + Na+ [cytosol]. HMR_5711, encoded by SLC7A6.
- cysteine [cytosol] + phenylalanine [extracellular] => cysteine [extracellular] + phenylalanine [cytosol]. HMR_5534, encoded by SLC7A5 or ABCA1.
- cysteine [extracellular] + Na+ [extracellular] + tryptophan [cytosol] => cysteine [cytosol] + Na+ [cytosol] + tryptophan [extracellular]. HMR_5712, encoded by SLC7A6.
- cysteine [cytosol] + tyrosine [extracellular] => cysteine [extracellular] + tyrosine [cytosol]. HMR_5542, encoded by SLC7A5.
- cysteine [extracellular] + Na+ [extracellular] + phenylalanine [cytosol] => cysteine [cytosol] + Na+ [cytosol] + phenylalanine [extracellular]. HMR_5713, encoded by SLC7A6.
- cysteine [cytosol] + proline [extracellular] => cysteine [extracellular] + proline [cytosol]. HMR_5551, encoded by SLC7A5.
- cysteine [extracellular] + Na+ [extracellular] + tyrosine [cytosol] => cysteine [cytosol] + Na+ [cytosol] + tyrosine [extracellular]. HMR_5714, encoded by SLC7A6.
- cysteine [cytosol] + valine [extracellular] => cysteine [extracellular] + valine [cytosol]. HMR_5553, encoded by SLC7A5.
- cysteine [extracellular] + leucine [cytosol] + Na+ [extracellular] => cysteine [cytosol] + leucine [extracellular] + Na+ [cytosol]. HMR_5715, encoded by SLC7A6.
- cysteine [cytosol] + threonine [extracellular] => cysteine [extracellular] + threonine [cytosol]. HMR_5554, encoded by SLC7A5.
- cysteine [extracellular] + Na+ [extracellular] + proline [cytosol] => cysteine [cytosol] + Na+ [cytosol] + proline [extracellular]. HMR_5716, encoded by SLC7A6.
- cysteine [cytosol] + homoserine [extracellular] => cysteine [extracellular] + homoserine [cytosol]. HMR_5555, encoded by SLC7A5.
- asparagine [cytosol] + cysteine [extracellular] + Na+ [extracellular] => asparagine [extracellular] + cysteine [cytosol] + Na+ [cytosol]. HMR_5717, encoded by SLC7A6 or SLC1A5 or SLC1A4.
- asparagine [extracellular] + Na+ [extracellular] + ornithine [cytosol] => asparagine [cytosol] + Na+ [cytosol] + ornithine [extracellular]. HMR_5884, encoded by SLC7A6.
- asparagine [cytosol] + Na+ [extracellular] + phenylalanine [extracellular] => asparagine [extracellular] + Na+ [cytosol] + phenylalanine [cytosol]. HMR_5687, encoded by SLC7A6.
- asparagine [extracellular] + histidine [cytosol] + Na+ [extracellular] => asparagine [cytosol] + histidine [extracellular] + Na+ [cytosol]. HMR_5885, encoded by SLC7A6.
- asparagine [cytosol] + Na+ [extracellular] + tyrosine [extracellular] => asparagine [extracellular] + Na+ [cytosol] + tyrosine [cytosol]. HMR_5702, encoded by SLC7A6.
- asparagine [extracellular] + citrulline [cytosol] + Na+ [extracellular] => asparagine [cytosol] + citrulline [extracellular] + Na+ [cytosol]. HMR_5886, encoded by SLC7A6.
- asparagine [cytosol] + leucine [extracellular] + Na+ [extracellular] => asparagine [extracellular] + leucine [cytosol] + Na+ [cytosol]. HMR_5732, encoded by SLC7A6.
- asparagine [extracellular] + H+ [cytosol] + Na+ [extracellular] => asparagine [cytosol] + H+ [extracellular] + Na+ [cytosol]. HMR_6382, encoded by SLC38A5 or SLC38A1 or SLC38A2 or SLC6A14.
- asparagine [cytosol] + Na+ [extracellular] + proline [extracellular] => asparagine [extracellular] + Na+ [cytosol] + proline [cytosol]. HMR_5747, encoded by SLC7A6.
- asparagine [extracellular] + glycine [cytosol] => asparagine [cytosol] + glycine [extracellular]. (reversible), encoded by SLC7A5.
- asparagine [cytosol] + Na+ [extracellular] + valine [extracellular] => asparagine [extracellular] + Na+ [cytosol] + valine [cytosol]. HMR_5778, encoded by SLC7A6.
- asparagine [extracellular] + glutamine [cytosol] => asparagine [cytosol] + glutamine [extracellular]. (reversible), encoded by SLC7A5.
- asparagine [cytosol] + Na+ [extracellular] + threonine [extracellular] => asparagine [extracellular] + Na+ [cytosol] + threonine [cytosol]. HMR_5793, encoded by SLC7A6 or SLC1A5.
- asparagine [extracellular] + serine [cytosol] => asparagine [cytosol] + serine [extracellular]. (reversible), encoded by SLC7A5.
- asparagine [cytosol] + homoserine [extracellular] + Na+ [extracellular] => asparagine [extracellular] + homoserine [cytosol] + Na+ [cytosol]. HMR_5808, encoded by SLC7A6.
- asparagine [extracellular] + methionine [cytosol] => asparagine [cytosol] + methionine [extracellular]. (reversible), encoded by SLC7A5.
- asparagine [cytosol] + isoleucine [extracellular] + Na+ [extracellular] => asparagine [extracellular] + isoleucine [cytosol] + Na+ [cytosol]. HMR_5823, encoded by SLC7A6.
- asparagine [extracellular] + tryptophan [cytosol] => asparagine [cytosol] + tryptophan [extracellular]. (reversible), encoded by SLC7A5 or ABCA1.
- alanine [extracellular] + asparagine [cytosol] => alanine [cytosol] + asparagine [extracellular]. (reversible), encoded by SLC7A5.
- asparagine [extracellular] + phenylalanine [cytosol] => asparagine [cytosol] + phenylalanine [extracellular]. (reversible), encoded by SLC7A5 or ABCA1.
- Na+ [extracellular] + phenylalanine [extracellular] => Na+ [cytosol] + phenylalanine [cytosol]. HMR_5319, encoded by SLC38A1 or SLC38A2 or SLC7A1 or SLC6A14.
- phenylalanine [cytosol] => phenylalanine [extracellular]. HMR_5082, encoded by SLC7A5 or SLC36A1 or SLC7A1 or SLC43A1 or SLC7A7 or SLC43A2.
- glycine [cytosol] + phenylalanine [extracellular] => glycine [extracellular] + phenylalanine [cytosol]. HMR_5463, encoded by SLC7A5.
- glutamine [cytosol] + glycine [extracellular] + Na+ [extracellular] => glutamine [extracellular] + glycine [cytosol] + Na+ [cytosol]. HMR_5588, encoded by SLC7A6 or SLC7A5.
- glutamine [extracellular] + leucine [cytosol] + Na+ [extracellular] => glutamine [cytosol] + leucine [extracellular] + Na+ [cytosol]. HMR_5625, encoded by SLC7A6 or SLC7A5.
- glutamine [cytosol] + valine [extracellular] => glutamine [extracellular] + valine [cytosol]. HMR_5496, encoded by SLC7A5.
- glutamine [extracellular] + Na+ [extracellular] + proline [cytosol] => glutamine [cytosol] + Na+ [cytosol] + proline [extracellular]. HMR_5626, encoded by SLC7A6 or SLC7A5.
- glutamine [cytosol] + threonine [extracellular] => glutamine [extracellular] + threonine [cytosol]. HMR_5497, encoded by SLC7A5 or SLC3A2.
- glutamine [extracellular] + Na+ [extracellular] + valine [cytosol] => glutamine [cytosol] + Na+ [cytosol] + valine [extracellular]. HMR_5628, encoded by SLC7A6 or SLC7A5.
- glutamine [cytosol] + homoserine [extracellular] => glutamine [extracellular] + homoserine [cytosol]. HMR_5498, encoded by SLC7A5.
- glutamine [extracellular] + Na+ [extracellular] + threonine [cytosol] => glutamine [cytosol] + Na+ [cytosol] + threonine [extracellular]. HMR_5629, encoded by SLC7A6 or SLC1A5.
- glutamine [cytosol] + isoleucine [extracellular] => glutamine [extracellular] + isoleucine [cytosol]. HMR_5499, encoded by SLC7A5.
- glutamine [extracellular] + homoserine [cytosol] + Na+ [extracellular] => glutamine [cytosol] + homoserine [extracellular] + Na+ [cytosol]. HMR_5630, encoded by SLC7A6 or SLC7A5.
- glutamine [cytosol] + Na+ [extracellular] + serine [extracellular] => glutamine [extracellular] + Na+ [cytosol] + serine [cytosol]. HMR_5634, encoded by SLC7A6 or SLC1A5.
- glutamine [extracellular] + isoleucine [cytosol] + Na+ [extracellular] => glutamine [cytosol] + isoleucine [extracellular] + Na+ [cytosol]. HMR_5631, encoded by SLC7A6 or SLC7A5.
- glutamine [cytosol] + methionine [extracellular] + Na+ [extracellular] => glutamine [extracellular] + methionine [cytosol] + Na+ [cytosol]. HMR_5649, encoded by SLC7A6 or SLC7A5.
- glutamine [extracellular] + lysine [cytosol] + Na+ [extracellular] => glutamine [cytosol] + lysine [extracellular] + Na+ [cytosol]. HMR_5837, encoded by SLC7A6.
- glutamine [cytosol] + Na+ [extracellular] + tryptophan [extracellular] => glutamine [extracellular] + Na+ [cytosol] + tryptophan [cytosol]. HMR_5664, encoded by SLC7A6 or SLC7A5.
- glutamine [extracellular] + Na+ [extracellular] + ornithine [cytosol] => glutamine [cytosol] + Na+ [cytosol] + ornithine [extracellular]. HMR_5839, encoded by SLC7A6.
- glutamine [cytosol] + Na+ [extracellular] + phenylalanine [extracellular] => glutamine [extracellular] + Na+ [cytosol] + phenylalanine [cytosol]. HMR_5679, encoded by SLC7A6.
- glutamine [extracellular] + histidine [cytosol] + Na+ [extracellular] => glutamine [cytosol] + histidine [extracellular] + Na+ [cytosol]. HMR_5840, encoded by SLC7A6.
- glutamine [cytosol] + Na+ [extracellular] + tyrosine [extracellular] => glutamine [extracellular] + Na+ [cytosol] + tyrosine [cytosol]. HMR_5694, encoded by SLC7A6.
- citrulline [cytosol] + glutamine [extracellular] + Na+ [extracellular] => citrulline [extracellular] + glutamine [cytosol] + Na+ [cytosol]. HMR_5841, encoded by SLC7A6.
- citrulline [extracellular] + lysine [cytosol] => citrulline [cytosol] + lysine [extracellular]. (reversible), encoded by SLC7A6 or SLC7A5.
- citrulline [cytosol] + lysine [extracellular] => citrulline [extracellular] + lysine [cytosol]. HMR_5581, encoded by SLC7A6 or SLC7A5.
- citrulline [extracellular] + histidine [cytosol] => citrulline [cytosol] + histidine [extracellular]. (reversible), encoded by SLC7A6 or SLC7A5.
- citrulline [cytosol] + histidine [extracellular] => citrulline [extracellular] + histidine [cytosol]. HMR_5586, encoded by SLC7A6 or SLC7A5.